Cardiolipin Biosynthesis CL(i-12:0/a-17:0/a-13:0/a-25:0) (SMP0050114, PW051022)

Organism: Homo sapiens
Category: Disease

Description
Cardiolipin (CL) is an important component of the inner mitochondrial membrane where it constitutes about 20% of the total lipid composition. It is essential for the optimal function of numerous enzymes that are involved in mitochondrial energy metabolism. (Wikipedia) Cardiolipin biosynthesis occurs mainly in the mitochondria, but there also exists an alternative synthesis route for CDP-diacylglycerol that takes place in the endoplasmic reticulum. This second route may supplement this pathway. All membrane-localized enzymes are coloured dark green in the image. First, dihydroxyacetone phosphate (or glycerone phosphate) from glycolysis is used by the cytosolic enzyme glycerol-3-phosphate dehydrogenase [NAD(+)] to synthesize sn-glycerol 3-phosphate. Second, the mitochondrial outer membrane enzyme glycerol-3-phosphate acyltransferase esterifies an acyl-group to the sn-1 position of sn-glycerol 3-phosphate to form 1-acyl-sn-glycerol 3-phosphate (lysophosphatidic acid or LPA). Third, the enzyme 1-acyl-sn-glycerol-3-phosphate acyltransferase converts LPA into phosphatidic acid (PA or 1,2-diacyl-sn-glycerol 3-phosphate) by esterifying an acyl-group to the sn-2 position of the glycerol backbone. PA is then transferred to the inner mitochondrial membrane to continue cardiolipin synthesis. Fourth, magnesium-dependent phosphatidate cytidylyltransferase catalyzes the conversion of PA into CDP-diacylglycerol. Fifth, CDP-diacylglycerol--glycerol-3-phosphate 3-phosphatidyltransferase synthesizes phosphatidylglycerophosphate (PGP). Sixth, phosphatidylglycerophosphatase and protein-tyrosine phosphatase dephosphorylates PGP to form phosphatidylglycerol (PG). Last, cardiolipin synthase catalyzes the synthesis of cardiolipin by transferring a phosphatidyl group from a second CDP-diacylglycerol to PG. It requires a divalent metal cation cofactor. Newly synthesized cardiolipins undergo remodeling, a process carried out by the enzyme tafazzin. A mutated tafazzin gene disrupts this post-synthetic remodeling and causes Barth syndrome (BTHS), an X-linked human disease (PMID: 16973164). BTHS patients seem to lack acyl specificity and consequently, many potential cardiolipin species can exist (PMID: 16226238).

Steps
1. NADH + Dihydroxyacetone phosphate + Hydrogen Ion => NAD + Glycerol 3-phosphate; enzyme: Glycerol-3-phosphate dehydrogenase [NAD(+)], cytoplasmic (GPD1)
2. Isododecanoyl-CoA + Glycerol 3-phosphate => Coenzyme A + LPA(i-12:0/0:0); enzyme: Glycerol-3-phosphate acyltransferase 1, mitochondrial (GPAM)
3. LPA(i-12:0/0:0) + Anteisoheptadecanoyl-CoA => Coenzyme A + PA(i-12:0/a-17:0); enzyme: 1-acyl-sn-glycerol-3-phosphate acyltransferase epsilon (AGPAT5)
4. Cytidine triphosphate + PA(i-12:0/a-17:0) => CDP-DG(i-12:0/a-17:0) + Pyrophosphate; enzyme: Phosphatidate cytidylyltransferase 2 (CDS2); EC 2.7.7.41
5. CDP-DG(i-12:0/a-17:0) + Glycerol 3-phosphate => Cytidine monophosphate + PGP(i-12:0/a-17:0); enzyme: CDP-diacylglycerol--glycerol-3-phosphate 3-phosphatidyltransferase, mitochondrial (PGS1); EC 2.7.8.5
6. Water + PGP(i-12:0/a-17:0) => Phosphate + PG(i-12:0/a-17:0); enzyme: Phosphatidylglycerophosphatase and protein-tyrosine phosphatase 1 (PTPMT1)
7. CDP-DG(a-13:0/a-25:0) + PG(i-12:0/a-17:0) => Cytidine monophosphate + CL(i-12:0/a-17:0/a-13:0/a-25:0); enzyme: Cardiolipin synthase (CRLS1)

Linked pathways
Glycolysis via Dihydroxyacetone phosphate

Proteins
Phosphatidate cytidylyltransferase 2 (CDS2, O95674); Cardiolipin synthase (CRLS1, Q9UJA2); CDP-diacylglycerol--glycerol-3-phosphate 3-phosphatidyltransferase, mitochondrial (PGS1, Q32NB8); Glycerol-3-phosphate acyltransferase 1, mitochondrial (GPAM, Q9HCL2); Glycerol-3-phosphate dehydrogenase [NAD(+)], cytoplasmic (GPD1, P21695); Phosphatidylglycerophosphatase and protein-tyrosine phosphatase 1 (PTPMT1, Q8WUK0); 1-acyl-sn-glycerol-3-phosphate acyltransferase epsilon (AGPAT5, Q9NUQ2)

Metabolites
Anteisoheptadecanoyl-CoA; CDP-DG(a-13:0/a-25:0); CDP-DG(i-12:0/a-17:0); CL(i-12:0/a-17:0/a-13:0/a-25:0); Coenzyme A; Cytidine monophosphate; Cytidine triphosphate; Dihydroxyacetone phosphate; Glycerol 3-phosphate; Hydrogen Ion; Isododecanoyl-CoA; LPA(i-12:0/0:0); NAD; NADH; PA(i-12:0/a-17:0); PG(i-12:0/a-17:0); PGP(i-12:0/a-17:0); Phosphate; Pyrophosphate; Water

References
PMID 16678169, PMID 21173190, PMID 22409430, PMID 18238778, PMID 16460752, PMID 24549054, PMID 7772607, PMID 14702039, PMID 17974005